MCF7_ecModel (SysBioChalmers/EnzymeConstrained_humanModels): Transport, nuclear
Organism: Homo sapiens
16 reactions and 56 genes.

- SAM [cytosol] -> SAM [nucleus]. HMR_7765, no gene assigned.
- SAH [cytosol] -> SAH [nucleus]. HMR_7767, no gene assigned.
- GTP [cytosol] -> GTP [nucleus]. HMR_7792, no gene assigned.
- H+ [cytosol] -> H+ [nucleus]. HMR 1095, no gene assigned.
- SAM [nucleus] -> SAM [cytosol]. (reversible), no gene assigned.
- SAH [nucleus] -> SAH [cytosol]. (reversible), no gene assigned.
- GTP [nucleus] -> GTP [cytosol]. (reversible), no gene assigned.
- H+ [nucleus] -> H+ [cytosol]. (reversible), no gene assigned.
- activation-ppara -> pmet_HMR_0025 in the nucleus. (arm), encoded by ME1 or TRIB3 or HMGCS1 or SLC27A1 or TNFRSF21 or TIAM2 or PLIN2 or NPAS2 or TXNRD1.
- activation-ppara -> pmet_HMR_0030 in the cytosol. (arm), encoded by FAS or SREBF1 or SCD or CBX1 or CPT1A or EHHADH or ACADM or SLC27A1 or ENSG00000132142 or FADS2 or CD36 or PLIN2 or FADS1 or ACSL1 or CPT2 or ACOX1 or PEX11A or SLC27A4 or ANGPTL4 or FASN or PNPLA2 or DGAT1 or PDIA2.
- UTP -> pmet_HMR_7796 in the cytosol. (arm), encoded by NUP160 or NUP133 or NUP37 or NUP50 or NUP188 or NUP93 or NUP88 or NUP98 or NUP107 or NUP155 or NUP43 or NUP153 or NUP85 or NUP214 or NUP210 or NUP42 or NUP54 or NUP58 or NUP210L or RANBP2 or NUP205 or NUP35 or NUP62CL or NUP62.
- UTP -> pmet_HMR_7796_REV in the nucleus. (reversible) (arm), encoded by NUP160 or NUP133 or NUP37 or NUP50 or NUP188 or NUP93 or NUP88 or NUP98 or NUP107 or NUP155 or NUP43 or NUP153 or NUP85 or NUP214 or NUP210 or NUP42 or NUP54 or NUP58 or NUP210L or RANBP2 or NUP205 or NUP35 or NUP62CL or NUP62.
- deoxycytidine [cytosol] -> deoxycytidine [nucleus]. HMR 8476, encoded by SLC29A1 or SLC29A2.
- deoxycytidine [nucleus] -> deoxycytidine [cytosol]. (reversible), encoded by SLC29A1 or SLC29A2.
- DNA [cytosol] -> DNA [nucleus]. HMR_8639, no gene assigned.
- DNA [nucleus] -> DNA [cytosol]. (reversible), no gene assigned.

Genes: SLC29A1, SLC29A2, ME1, TRIB3, HMGCS1, SLC27A1, TNFRSF21, TIAM2, PLIN2, NPAS2, TXNRD1, FAS, SREBF1, SCD, CBX1, CPT1A, EHHADH, ACADM, ENSG00000132142, FADS2, CD36, FADS1, ACSL1, CPT2, ACOX1, PEX11A, SLC27A4, ANGPTL4, FASN, PNPLA2, DGAT1, PDIA2, NUP160, NUP133, NUP37, NUP50, NUP188, NUP93, NUP88, NUP98, NUP107, NUP155, NUP43, NUP153, NUP85, NUP214, NUP210, NUP42, NUP54, NUP58, NUP210L, RANBP2, NUP205, NUP35, NUP62CL, NUP62